beta-Alanine metabolism in Gluconacetobacter xylinus (strain NBRC 3288 / BCRC 11682 / LMG 1693)
Subsystem of Path2Models BMID000000140334, a genome-scale metabolic model of Gluconacetobacter xylinus (strain NBRC 3288 / BCRC 11682 / LMG 1693). It holds 12 reactions and 14 genes.
The model assigns no subsystems; reactions are grouped by the KEGG pathway of their KEGG reaction, so a group may be only a fragment of its pathway. Arrows are two-way because the pipeline did not curate directions.

- H(+) + 5'-S-methyl-5'-thioadenosine + spermine(4+) ⇌ spermidine(3+) + S-adenosylmethioninaminium in the intracellular. S-adenosylmethioninamine:spermidine 3-aminopropyltransferase (EC 2.5.1.16, 2.5.1.22), encoded by GLX_24480 or MetaCyc_GHBT_2513_MONOMER. KEGG R02869.
- H2O + acryloyl-CoA(4-) ⇌ 3-hydroxypropanoyl-CoA(4-) in the intracellular. 3-Hydroxypropionyl-CoA hydro-lyase (EC 4.2.1.116, 4.2.1.17), encoded by GLX_18280 or MetaCyc_GHBT_2361_MONOMER. KEGG R03045.
- H(+) + CoA + 3-hydroxypropanoate ⇌ 3-hydroxypropanoyl-CoA(4-) + H2O in the intracellular. R03158 (EC 3.1.2.4), encoded by MetaCyc_GHBT_1877_MONOMER. KEGG R03158.
- 3-oxopropanoate + L-alanine zwitterion ⇌ beta-alanine zwitterion + pyruvate in the intracellular. L-Alanine:3-oxopropanoate aminotransferase (EC 2.6.1.18), encoded by GLX_03900 or MetaCyc_GHBT_396_MONOMER. KEGG R00907.
- H(+) + diphosphate(3-) + AMP + (R)-pantothenate ⇌ beta-alanine zwitterion + ATP + (R)-pantoate in the intracellular. (R)-Pantoate:beta-alanine ligase (AMP-forming) (EC 6.3.2.1), encoded by GLX_14740 or MetaCyc_GHBT_1511_MONOMER. KEGG R02473.
- 3-oxopropanoate + L-glutamate ⇌ beta-alanine zwitterion + 2-oxoglutarate in the intracellular. beta-alanine:2-oxoglutarate aminotransferase (EC 2.6.1.19, 2.6.1.55), encoded by GLX_03900. KEGG R00908.
- 2 H(+) + H2O + N-carbamoyl-beta-alaninate ⇌ CO(2) + beta-alanine zwitterion + NH4(+) in the intracellular. N-Carbamoyl-beta-alanine amidohydrolase (EC 3.5.1.6), no gene assigned. KEGG R00905.
- CoA + 3-oxopropanoate + NAD(+) ⇌ NADH(2-) + CO(2) + acetyl-CoA(4-) in the intracellular. 3-Oxopropanoate:NAD+ oxidoreductase (decarboxylating, CoA-acetylating) (EC 1.2.1.-, 1.2.1.18, 1.2.1.27), encoded by MetaCyc_GHBT_2539_MONOMER. KEGG R00705.
- H(+) + NADH(2-) + 3-oxopropanoate ⇌ NAD(+) + 3-hydroxypropanoate in the intracellular. 3-hydroxypropanoate:NAD+ oxidoreductase (EC 1.1.1.59), no gene assigned. KEGG R01608.
- H(+) + NADH(2-) + uracil ⇌ 5,6-dihydrouracil + NAD(+) in the intracellular. 5,6-Dihydrouracil:NAD+ oxidoreductase (EC 1.3.1.1), encoded by MetaCyc_GHBT_399_MONOMER. KEGG R00977.
- H2O + 5,6-dihydrouracil ⇌ H(+) + N-carbamoyl-beta-alaninate in the intracellular. 5,6-Dihydrouracil amidohydrolase (EC 3.5.2.2), encoded by GLX_03800 or MetaCyc_GHBT_386_MONOMER or MetaCyc_GHBT_2756_MONOMER. KEGG R02269.
- H(+) + uracil + NADPH ⇌ NADP(+) + 5,6-dihydrouracil in the intracellular. 5,6-Dihydrouracil:NADP+ oxidoreductase (EC 1.3.1.1, 1.3.1.2), encoded by MetaCyc_GHBT_399_MONOMER. KEGG R00978.

Genes: GLX_03800, MetaCyc_GHBT_386_MONOMER, MetaCyc_GHBT_2756_MONOMER, GLX_24480, MetaCyc_GHBT_2513_MONOMER, GLX_18280, MetaCyc_GHBT_2361_MONOMER, GLX_03900, MetaCyc_GHBT_396_MONOMER, GLX_14740, MetaCyc_GHBT_1511_MONOMER, MetaCyc_GHBT_1877_MONOMER, MetaCyc_GHBT_2539_MONOMER, MetaCyc_GHBT_399_MONOMER